One subsystem of Intestinimonas_butyriciproducens_ER1_SEED_model (LuisSoares/MMinte), a genome-scale metabolic model of Intestinimonas butyriciproducens: 13 reactions and 15 genes.
The model file names no subsystems; reactions are grouped by the subsystem or pathway that their identifiers have in BiGG, VMH, KEGG or MetaCyc, so a group may be only a fragment of its pathway.

1. L-Aspartate:ammonia ligase (AMP-forming), EC 6.3.1.1, 6.3.5.4
   ATP + NH3 + L-Aspartate → PPi + AMP + 2 H+ + L-Asparagine  (cytosol_0)
   Genes: fig|1297617.3.peg.3465

2. Carbon dioxide ammonia ligase ADP forming carbamate phosphorylating, EC 6.3.4.16, 6.3.4.16-
   H2O + 2 ATP + CO2 + NH3 ⇌ 2 ADP + Phosphate + 3 H+ + Carbamoylphosphate  (cytosol_0)
   Genes: fig|1297617.3.peg.1287

3. L-Citrulline:L-aspartate ligase (AMP-forming), EC 6.3.4.5
   ATP + L-Aspartate + Citrulline ⇌ PPi + AMP + 2 H+ + L-Argininosuccinate  (cytosol_0)
   Genes: fig|1297617.3.peg.655

4. 2 Nomega L argininosuccinate arginine lyase fumarate forming, EC 4.3.2.1
   L-Argininosuccinate ⇌ L-Arginine + Fumarate  (cytosol_0)
   Genes: fig|1297617.3.peg.656

5. L-Aspartate ammonia-lyase, EC 3.5.1.38, 4.3.1.1
   L-Aspartate ⇌ NH3 + Fumarate  (cytosol_0)
   Genes: fig|1297617.3.peg.2966

6. L-Alanine:glyoxylate aminotransferase, EC 2.6.1.44
   Glycine + Pyruvate → Glyoxalate + L-Alanine  (cytosol_0)
   Genes: unknown gene

7. L glutamine D fructose 6 phosphate isomerase deaminating, EC 2.6.1.16
   L-Glutamine + D-fructose-6-phosphate ⇌ L-Glutamate + D-Glucosamine phosphate  (cytosol_0)
   Genes: fig|1297617.3.peg.515

8. L-Glutamate:ammonia ligase (ADP-forming), EC 6.3.1.2
   ATP + NH3 + L-Glutamate → ADP + Phosphate + L-Glutamine + H+  (cytosol_0)
   Genes: fig|1297617.3.peg.744

9. L-Glutamine amidohydrolase, EC 3.5.1.2, 3.5.1.38, 6.3.5.4
   H2O + L-Glutamine → NH3 + L-Glutamate  (cytosol_0)
   Genes: fig|1297617.3.peg.1226

10. L-Glutamate:NADP+ oxidoreductase (deaminating), EC 1.4.1.3, 1.4.1.4
   H2O + NADP + L-Glutamate ⇌ NADPH + NH3 + 2-Oxoglutarate + H+  (cytosol_0)
   Genes: fig|1297617.3.peg.3498

11. L-Aspartate:2-oxoglutarate aminotransferase, EC 2.6.1.1
   2-Oxoglutarate + L-Aspartate ⇌ L-Glutamate + Oxaloacetate  (cytosol_0)
   Genes: fig|1297617.3.peg.3461 or fig|1297617.3.peg.2243 or fig|1297617.3.peg.424

12. L-Glutamate:NADP+ oxidoreductase (transaminating), EC 1.4.1.13
   NADP + 2 L-Glutamate ⇌ NADPH + 2-Oxoglutarate + L-Glutamine + H+  (cytosol_0)
   Genes: (fig|1297617.3.peg.749 or fig|1297617.3.peg.3307) and fig|1297617.3.peg.748

13. L-Alanine:2-oxoglutarate aminotransferase, EC 2.6.1.2
   L-Glutamate + Pyruvate → 2-Oxoglutarate + L-Alanine  (cytosol_0)
   Genes: unknown gene

Subsystem: Alanine, aspartate and glutamate metabolism